# Cysteine and methionine metabolism - Mycoplasma mycoides subsp. mycoides SC Gladysdale
KEGG pathway mmym00270
Organism: Mycoplasma mycoides subsp. mycoides SC Gladysdale (Prokaryotes > Bacteria > Mycoplasmatota > Mycoplasma)
Derived from the reference map by orthology, which does not show that the pathway is active here.
Class: Metabolism > Amino acid metabolism

Cysteine and methionine are sulfur-containing amino acids. Cysteine is synthesized from serine through different pathways in different organism groups. In bacteria and plants, cysteine is converted from serine (via acetylserine) by transfer of hydrogen sulfide. In animals, methionine-derived homocysteine is used as sulfur source and its condensation product with serine (cystathionine) is converted to cysteine. Cysteine is metabolized to pyruvate in multiple routes. Methionine is an essential amino acid, which animals cannot synthesize. In bacteria and plants, methionine is synthesized from aspartate. S-Adenosylmethionine (SAM), synthesized from methionine and ATP, is a methyl group donor in many important transfer reactions including DNA methylation for regulation of gene expression. SAM may also be used to regenerate methionine in the methionine salvage pathway.

Methionine degradation (module M00035, partly present):
1) L-Methionine => S-Adenosyl-L-methionine. Orthophosphate + Diphosphate + S-Adenosyl-L-methionine <=> ATP + L-Methionine + H2O (R00177, EC 2.5.1.6). Catalysed by S-adenosylmethionine synthetase: metK (MMS_A0541).
2) S-Adenosyl-L-methionine => S-Adenosyl-L-homocysteine. S-Adenosyl-L-methionine + DNA cytosine <=> S-Adenosyl-L-homocysteine + 5-Methylcytosine in DNA (R04858, EC 2.1.1.37). Catalysed by DNA (cytosine-5)-methyltransferase 1: dcm (MMS_A0244), MMS_A1042.
3) S-Adenosyl-L-homocysteine => L-Homocysteine. Reaction R00192. No gene is listed for this step.
4) L-Serine + L-Homocysteine => L-Cystathionine. Reaction R01290. No gene is listed for this step.

Further reactions:
* 5'-Methylthioadenosine => 5-Methylthio-D-ribose. 5'-Methylthioadenosine + H2O <=> Adenine + 5-Methylthio-D-ribose (R01401, EC 3.2.2.9). Catalysed by adenosylhomocysteine nucleosidase: mtnN (MMS_A0494).
* L-Cystathionine => L-Homocysteine. L-Cystathionine + H2O <=> L-Homocysteine + Ammonia + Pyruvate (R01286, EC 4.4.1.13). Catalysed by cysteine-S-conjugate beta-lyase: MMS_A0868, MMS_A0881.
* S-Adenosyl-L-homocysteine => S-Ribosyl-L-homocysteine. S-Adenosyl-L-homocysteine + H2O <=> S-Ribosyl-L-homocysteine + Adenine (R00194, EC 3.2.2.9). Catalysed by adenosylhomocysteine nucleosidase: mtnN.
* L-Cysteine <=> Pyruvate. L-Cysteine + H2O <=> Hydrogen sulfide + Pyruvate + Ammonia (R00782, EC 4.4.1.13). Catalysed by cysteine-S-conjugate beta-lyase: MMS_A0868, MMS_A0881.
* Mercaptopyruvate => 3-Mercaptolactate. 3-Mercaptolactate + NAD+ <=> Mercaptopyruvate + NADH + H+ (R03104, EC 1.1.1.27). Catalysed by L-lactate dehydrogenase: MMS_A0584.
* L-Cystine => Thiocysteine. L-Cystine + H2O <=> Pyruvate + Ammonia + Thiocysteine (R02408, EC 4.4.1.13). Catalysed by cysteine-S-conjugate beta-lyase: MMS_A0868, MMS_A0881.
